ecModel (SysBioChalmers/EnzymeConstrained_humanModels): Carnitine shuttle (mitochondrial)
Organism: Homo sapiens
215 reactions and 7 genes.
The model file names no subsystems; reactions are grouped by the subsystem or pathway that their identifiers have in BiGG, VMH, KEGG or MetaCyc, so a group may be only a fragment of its pathway.

- L-carnitine [cytosol] + O-butanoylcarnitine [mitochondria] => L-carnitine [mitochondria] + O-butanoylcarnitine [cytosol]. HMR_0160, encoded by SLC25A20.
- L-carnitine [mitochondria] + L-octanoylcarnitine [cytosol] => L-carnitine [cytosol] + L-octanoylcarnitine [mitochondria]. HMR_0162, encoded by SLC25A20.
- L-carnitine [cytosol] + O-propanoylcarnitine [mitochondria] => L-carnitine [mitochondria] + O-propanoylcarnitine [cytosol]. HMR_2596, encoded by SLC25A20 or SLC25A29.
- L-carnitine [mitochondria] + O-acetylcarnitine [cytosol] => L-carnitine [cytosol] + O-acetylcarnitine [mitochondria]. HMR_2592, encoded by SLC25A20 or SLC25A29.
- dodecanoylcarnitine [mitochondria] + L-carnitine [cytosol] => dodecanoylcarnitine [cytosol] + L-carnitine [mitochondria]. HMR 2603, encoded by SLC22A1 or SLC25A20 or SLC25A29 or SLC22A4.
- dodecanoylcarnitine [cytosol] + L-carnitine [mitochondria] => dodecanoylcarnitine [mitochondria] + L-carnitine [cytosol]. (reversible), encoded by SLC22A1 or SLC25A20 or SLC25A29 or SLC22A4.
- CoA + dodecanoylcarnitine => pmet_HMR_2604 in the mitochondria. (arm), encoded by CRAT or CPT2.
- L-carnitine [cytosol] + tridecanoylcarnitine [mitochondria] => L-carnitine [mitochondria] + tridecanoylcarnitine [cytosol]. HMR_2606, encoded by SLC22A1 or SLC25A20 or SLC25A29 or SLC22A4.
- L-carnitine [mitochondria] + malonyl-carnitin [cytosol] => L-carnitine [cytosol] + malonyl-carnitin [mitochondria]. HMR_2600, encoded by SLC22A1 or SLC25A20 or SLC25A29 or SLC22A4.
- L-carnitine [cytosol] + tetradecanoylcarnitine [mitochondria] => L-carnitine [mitochondria] + tetradecanoylcarnitine [cytosol]. HMR 2609, encoded by SLC22A1 or SLC25A20 or SLC25A29 or SLC22A4.
- (9E)-octadecenoylcarnitine [cytosol] + L-carnitine [mitochondria] => (9E)-octadecenoylcarnitine [mitochondria] + L-carnitine [cytosol]. HMR 2667, encoded by SLC22A1 or SLC25A20 or SLC25A29 or SLC22A4.
- (9E)-octadecenoylcarnitine [mitochondria] + L-carnitine [cytosol] => (9E)-octadecenoylcarnitine [cytosol] + L-carnitine [mitochondria]. (reversible), encoded by SLC22A1 or SLC25A20 or SLC25A29 or SLC22A4.
- (6Z,9Z)-octadecadienoylcarnitine [cytosol] + L-carnitine [mitochondria] => (6Z,9Z)-octadecadienoylcarnitine [mitochondria] + L-carnitine [cytosol]. HMR 2673, encoded by SLC22A1 or SLC25A20 or SLC25A29 or SLC22A4.
- (6Z,9Z)-octadecadienoylcarnitine [mitochondria] + L-carnitine [cytosol] => (6Z,9Z)-octadecadienoylcarnitine [cytosol] + L-carnitine [mitochondria]. (reversible), encoded by SLC22A1 or SLC25A20 or SLC25A29 or SLC22A4.
- (8Z,11Z)-eicosadienoylcarnitine [cytosol] + L-carnitine [mitochondria] => (8Z,11Z)-eicosadienoylcarnitine [mitochondria] + L-carnitine [cytosol]. HMR 2691, encoded by SLC22A1 or SLC25A20 or SLC25A29 or SLC22A4.
- (8Z,11Z)-eicosadienoylcarnitine [mitochondria] + L-carnitine [cytosol] => (8Z,11Z)-eicosadienoylcarnitine [cytosol] + L-carnitine [mitochondria]. (reversible), encoded by SLC22A1 or SLC25A20 or SLC25A29 or SLC22A4.
- (5Z,8Z,11Z)-eicosatrienoylcarnitine [cytosol] + L-carnitine [mitochondria] => (5Z,8Z,11Z)-eicosatrienoylcarnitine [mitochondria] + L-carnitine [cytosol]. HMR 2695, encoded by SLC22A1 or SLC25A20 or SLC25A29 or SLC22A4.
- (5Z,8Z,11Z)-eicosatrienoylcarnitine [mitochondria] + L-carnitine [cytosol] => (5Z,8Z,11Z)-eicosatrienoylcarnitine [cytosol] + L-carnitine [mitochondria]. (reversible), encoded by SLC22A1 or SLC25A20 or SLC25A29 or SLC22A4.
- (6Z,9Z,12Z,15Z)-octadecatetraenoylcarnitine [cytosol] + L-carnitine [mitochondria] => (6Z,9Z,12Z,15Z)-octadecatetraenoylcarnitine [mitochondria] + L-carnitine [cytosol]. HMR 2715, encoded by SLC22A1 or SLC25A20 or SLC25A29 or SLC22A4.
- (6Z,9Z,12Z,15Z)-octadecatetraenoylcarnitine [mitochondria] + L-carnitine [cytosol] => (6Z,9Z,12Z,15Z)-octadecatetraenoylcarnitine [cytosol] + L-carnitine [mitochondria]. (reversible), encoded by SLC22A1 or SLC25A20 or SLC25A29 or SLC22A4.
- (8Z,11Z,14Z,17Z)-eicosatetraenoylcarnitine [cytosol] + L-carnitine [mitochondria] => (8Z,11Z,14Z,17Z)-eicosatetraenoylcarnitine [mitochondria] + L-carnitine [cytosol]. HMR 2718, encoded by SLC22A1 or SLC25A20 or SLC25A29 or SLC22A4.
- (8Z,11Z,14Z,17Z)-eicosatetraenoylcarnitine [mitochondria] + L-carnitine [cytosol] => (8Z,11Z,14Z,17Z)-eicosatetraenoylcarnitine [cytosol] + L-carnitine [mitochondria]. (reversible), encoded by SLC22A1 or SLC25A20 or SLC25A29 or SLC22A4.
- (5Z,8Z,11Z,14Z,17Z)-eicosapentaenoylcarnitine [cytosol] + L-carnitine [mitochondria] => (5Z,8Z,11Z,14Z,17Z)-eicosapentaenoylcarnitine [mitochondria] + L-carnitine [cytosol]. HMR 2722, encoded by SLC22A1 or SLC25A20 or SLC25A29 or SLC22A4.
- (5Z,8Z,11Z,14Z,17Z)-eicosapentaenoylcarnitine [mitochondria] + L-carnitine [cytosol] => (5Z,8Z,11Z,14Z,17Z)-eicosapentaenoylcarnitine [cytosol] + L-carnitine [mitochondria]. (reversible), encoded by SLC22A1 or SLC25A20 or SLC25A29 or SLC22A4.
- (7Z,10Z,13Z,16Z,19Z)-docosapentaenoylcarnitine [cytosol] + L-carnitine [mitochondria] => (7Z,10Z,13Z,16Z,19Z)-docosapentaenoylcarnitine [mitochondria] + L-carnitine [cytosol]. HMR 2727, encoded by SLC22A1 or SLC25A20 or SLC25A29 or SLC22A4.
- (7Z,10Z,13Z,16Z,19Z)-docosapentaenoylcarnitine [mitochondria] + L-carnitine [cytosol] => (7Z,10Z,13Z,16Z,19Z)-docosapentaenoylcarnitine [cytosol] + L-carnitine [mitochondria]. (reversible), encoded by SLC22A1 or SLC25A20 or SLC25A29 or SLC22A4.
- (11Z,14Z,17Z)-eicosatrienoylcarnitine [cytosol] + L-carnitine [mitochondria] => (11Z,14Z,17Z)-eicosatrienoylcarnitine [mitochondria] + L-carnitine [cytosol]. HMR 2734, encoded by SLC22A1 or SLC25A20 or SLC25A29 or SLC22A4.
- (11Z,14Z,17Z)-eicosatrienoylcarnitine [mitochondria] + L-carnitine [cytosol] => (11Z,14Z,17Z)-eicosatrienoylcarnitine [cytosol] + L-carnitine [mitochondria]. (reversible), encoded by SLC22A1 or SLC25A20 or SLC25A29 or SLC22A4.
- 13,16,19-docosatrienoylcarnitine [cytosol] + L-carnitine [mitochondria] => 13,16,19-docosatrienoylcarnitine [mitochondria] + L-carnitine [cytosol]. HMR 2737, encoded by SLC22A1 or SLC25A20 or SLC25A29 or SLC22A4.
- 13,16,19-docosatrienoylcarnitine [mitochondria] + L-carnitine [cytosol] => 13,16,19-docosatrienoylcarnitine [cytosol] + L-carnitine [mitochondria]. (reversible), encoded by SLC22A1 or SLC25A20 or SLC25A29 or SLC22A4.
- 10,13,16,19-docosatetraenoylcarnitine [cytosol] + L-carnitine [mitochondria] => 10,13,16,19-docosatetraenoylcarnitine [mitochondria] + L-carnitine [cytosol]. HMR 2740, encoded by SLC22A1 or SLC25A20 or SLC25A29 or SLC22A4.
- 10,13,16,19-docosatetraenoylcarnitine [mitochondria] + L-carnitine [cytosol] => 10,13,16,19-docosatetraenoylcarnitine [cytosol] + L-carnitine [mitochondria]. (reversible), encoded by SLC22A1 or SLC25A20 or SLC25A29 or SLC22A4.
- (4Z,7Z,10Z,13Z,16Z)-docosapentaenoylcarnitine [cytosol] + L-carnitine [mitochondria] => (4Z,7Z,10Z,13Z,16Z)-docosapentaenoylcarnitine [mitochondria] + L-carnitine [cytosol]. HMR 2764, encoded by SLC22A1 or SLC25A20 or SLC25A29 or SLC22A4.
- (4Z,7Z,10Z,13Z,16Z)-docosapentaenoylcarnitine [mitochondria] + L-carnitine [cytosol] => (4Z,7Z,10Z,13Z,16Z)-docosapentaenoylcarnitine [cytosol] + L-carnitine [mitochondria]. (reversible), encoded by SLC22A1 or SLC25A20 or SLC25A29 or SLC22A4.
- (13Z,16Z)-docosadienoylcarnitine [cytosol] + L-carnitine [mitochondria] => (13Z,16Z)-docosadienoylcarnitine [mitochondria] + L-carnitine [cytosol]. HMR 2772, encoded by SLC22A1 or SLC25A20 or SLC25A29 or SLC22A4.
- (13Z,16Z)-docosadienoylcarnitine [mitochondria] + L-carnitine [cytosol] => (13Z,16Z)-docosadienoylcarnitine [cytosol] + L-carnitine [mitochondria]. (reversible), encoded by SLC22A1 or SLC25A20 or SLC25A29 or SLC22A4.
- 10,13,16-docosatrienoylcarnitine [cytosol] + L-carnitine [mitochondria] => 10,13,16-docosatrienoylcarnitine [mitochondria] + L-carnitine [cytosol]. HMR 2775, encoded by SLC22A1 or SLC25A20 or SLC25A29 or SLC22A4.
- 10,13,16-docosatrienoylcarnitine [mitochondria] + L-carnitine [cytosol] => 10,13,16-docosatrienoylcarnitine [cytosol] + L-carnitine [mitochondria]. (reversible), encoded by SLC22A1 or SLC25A20 or SLC25A29 or SLC22A4.
- 4(R),8-dimethyl-nonanoyl-CoA + L-carnitine => 4,8-dimethylnonanoylcarnitine + CoA in the mitochondria. HMR_3519, encoded by CRAT or CPT2.
- 4,8-dimethylnonanoylcarnitine + CoA => 4(R),8-dimethyl-nonanoyl-CoA + L-carnitine in the mitochondria. (reversible), encoded by CRAT or CPT2.
- L-carnitine [mitochondria] + O-butanoylcarnitine [cytosol] => L-carnitine [cytosol] + O-butanoylcarnitine [mitochondria]. (reversible), encoded by SLC25A20.
- L-carnitine [cytosol] + tetradecenoylcarnitine(5) [mitochondria] => L-carnitine [mitochondria] + tetradecenoylcarnitine(5) [cytosol]. HMR_2612, encoded by SLC22A1 or SLC25A20 or SLC25A29 or SLC22A4.
- L-carnitine [mitochondria] + O-propanoylcarnitine [cytosol] => L-carnitine [cytosol] + O-propanoylcarnitine [mitochondria]. (reversible), encoded by SLC25A20 or SLC25A29.
- L-carnitine [cytosol] + tetradecenoylcarnitine(7) [mitochondria] => L-carnitine [mitochondria] + tetradecenoylcarnitine(7) [cytosol]. HMR_2616, encoded by SLC22A1 or SLC25A20 or SLC25A29 or SLC22A4.
- L-carnitine [mitochondria] + tridecanoylcarnitine [cytosol] => L-carnitine [cytosol] + tridecanoylcarnitine [mitochondria]. (reversible), encoded by SLC22A1 or SLC25A20 or SLC25A29 or SLC22A4.
- L-carnitine [cytosol] + tetradecenoylcarnitine(9) [mitochondria] => L-carnitine [mitochondria] + tetradecenoylcarnitine(9) [cytosol]. HMR 2621, encoded by SLC22A1 or SLC25A20 or SLC25A29 or SLC22A4.
- L-carnitine [mitochondria] + tetradecanoylcarnitine [cytosol] => L-carnitine [cytosol] + tetradecanoylcarnitine [mitochondria]. (reversible), encoded by SLC22A1 or SLC25A20 or SLC25A29 or SLC22A4.
- L-carnitine [cytosol] + pentadecanoylcarnitine [mitochondria] => L-carnitine [mitochondria] + pentadecanoylcarnitine [cytosol]. HMR 2624, encoded by SLC22A1 or SLC25A20 or SLC25A29 or SLC22A4.
- L-carnitine [mitochondria] + tetradecenoylcarnitine(5) [cytosol] => L-carnitine [cytosol] + tetradecenoylcarnitine(5) [mitochondria]. (reversible), encoded by SLC22A1 or SLC25A20 or SLC25A29 or SLC22A4.
- L-carnitine [cytosol] + L-palmitoylcarnitine [mitochondria] => L-carnitine [mitochondria] + L-palmitoylcarnitine [cytosol]. HMR_2629, encoded by SLC22A1 or SLC25A20 or SLC25A29 or SLC22A4.
- L-carnitine [mitochondria] + tetradecenoylcarnitine(7) [cytosol] => L-carnitine [cytosol] + tetradecenoylcarnitine(7) [mitochondria]. (reversible), encoded by SLC22A1 or SLC25A20 or SLC25A29 or SLC22A4.
- hexadecenoylcarnitine(9) [mitochondria] + L-carnitine [cytosol] => hexadecenoylcarnitine(9) [cytosol] + L-carnitine [mitochondria]. HMR 2634, encoded by SLC22A1 or SLC25A20 or SLC25A29 or SLC22A4.
- hexadecenoylcarnitine(9) [cytosol] + L-carnitine [mitochondria] => hexadecenoylcarnitine(9) [mitochondria] + L-carnitine [cytosol]. (reversible), encoded by SLC22A1 or SLC25A20 or SLC25A29 or SLC22A4.
- CoA + hexadecenoylcarnitine(9) => pmet_HMR_2635_REV in the mitochondria. (reversible) (arm), encoded by CRAT or CPT2.
- L-carnitine [cytosol] + palmitoleoyl-carnitine [mitochondria] => L-carnitine [mitochondria] + palmitoleoyl-carnitine [cytosol]. HMR_2638, encoded by SLC22A1 or SLC25A20 or SLC25A29 or SLC22A4.
- L-carnitine [mitochondria] + tetradecenoylcarnitine(9) [cytosol] => L-carnitine [cytosol] + tetradecenoylcarnitine(9) [mitochondria]. (reversible), encoded by SLC22A1 or SLC25A20 or SLC25A29 or SLC22A4.
- heptadecanoylcarnitine [mitochondria] + L-carnitine [cytosol] => heptadecanoylcarnitine [cytosol] + L-carnitine [mitochondria]. HMR 2644, encoded by SLC22A1 or SLC25A20 or SLC25A29 or SLC22A4.
- heptadecanoylcarnitine [cytosol] + L-carnitine [mitochondria] => heptadecanoylcarnitine [mitochondria] + L-carnitine [cytosol]. (reversible), encoded by SLC22A1 or SLC25A20 or SLC25A29 or SLC22A4.
- CoA + heptadecanoylcarnitine => pmet_HMR_2646 in the mitochondria. (arm), encoded by CRAT or CPT2.
- heptadecenoylcarnitine(7) [mitochondria] + L-carnitine [cytosol] => heptadecenoylcarnitine(7) [cytosol] + L-carnitine [mitochondria]. HMR 2649, encoded by SLC22A1 or SLC25A20 or SLC25A29 or SLC22A4.
- heptadecenoylcarnitine(7) [cytosol] + L-carnitine [mitochondria] => heptadecenoylcarnitine(7) [mitochondria] + L-carnitine [cytosol]. (reversible), encoded by SLC22A1 or SLC25A20 or SLC25A29 or SLC22A4.
- CoA + heptadecenoylcarnitine(7) => pmet_HMR_2650_REV in the mitochondria. (reversible) (arm), encoded by CRAT or CPT2.
- heptadecenoylcarnitine(8) [mitochondria] + L-carnitine [cytosol] => heptadecenoylcarnitine(8) [cytosol] + L-carnitine [mitochondria]. HMR 2652, encoded by SLC22A1 or SLC25A20 or SLC25A29 or SLC22A4.
- heptadecenoylcarnitine(8) [cytosol] + L-carnitine [mitochondria] => heptadecenoylcarnitine(8) [mitochondria] + L-carnitine [cytosol]. (reversible), encoded by SLC22A1 or SLC25A20 or SLC25A29 or SLC22A4.
- CoA + heptadecenoylcarnitine(8) => pmet_HMR_2653_REV in the mitochondria. (reversible) (arm), encoded by CRAT or CPT2.
- L-carnitine [cytosol] + stearoylcarnitine [mitochondria] => L-carnitine [mitochondria] + stearoylcarnitine [cytosol]. HMR_2655, encoded by SLC22A1 or SLC25A20 or SLC25A29 or SLC22A4.
- L-carnitine [mitochondria] + pentadecanoylcarnitine [cytosol] => L-carnitine [cytosol] + pentadecanoylcarnitine [mitochondria]. (reversible), encoded by SLC22A1 or SLC25A20 or SLC25A29 or SLC22A4.
- L-carnitine [cytosol] + octadecenoylcarnitine(5) [mitochondria] => L-carnitine [mitochondria] + octadecenoylcarnitine(5) [cytosol]. HMR_2658, encoded by SLC22A1 or SLC25A20 or SLC25A29 or SLC22A4.
- L-carnitine [mitochondria] + L-palmitoylcarnitine [cytosol] => L-carnitine [cytosol] + L-palmitoylcarnitine [mitochondria]. (reversible), encoded by SLC22A1 or SLC25A20 or SLC25A29 or SLC22A4.
- L-carnitine [cytosol] + octadecenoylcarnitine(7) [mitochondria] => L-carnitine [mitochondria] + octadecenoylcarnitine(7) [cytosol]. HMR 2661, encoded by SLC22A1 or SLC25A20 or SLC25A29 or SLC22A4.
- L-carnitine [mitochondria] + palmitoleoyl-carnitine [cytosol] => L-carnitine [cytosol] + palmitoleoyl-carnitine [mitochondria]. (reversible), encoded by SLC22A1 or SLC25A20 or SLC25A29 or SLC22A4.
- L-carnitine [cytosol] + L-oleoylcarnitine [mitochondria] => L-carnitine [mitochondria] + L-oleoylcarnitine [cytosol]. HMR_2664, encoded by SLC22A1 or SLC25A20 or SLC25A29 or SLC22A4.
- L-carnitine [mitochondria] + stearoylcarnitine [cytosol] => L-carnitine [cytosol] + stearoylcarnitine [mitochondria]. (reversible), encoded by SLC22A1 or SLC25A20 or SLC25A29 or SLC22A4.
- L-carnitine [cytosol] + octadecenoylcarnitine(11) [mitochondria] => L-carnitine [mitochondria] + octadecenoylcarnitine(11) [cytosol]. HMR 2670, encoded by SLC22A1 or SLC25A20 or SLC25A29 or SLC22A4.
- L-carnitine [mitochondria] + octadecenoylcarnitine(5) [cytosol] => L-carnitine [cytosol] + octadecenoylcarnitine(5) [mitochondria]. (reversible), encoded by SLC22A1 or SLC25A20 or SLC25A29 or SLC22A4.
- L-carnitine [cytosol] + nonadecanoylcarnitine [mitochondria] => L-carnitine [mitochondria] + nonadecanoylcarnitine [cytosol]. HMR 2676, encoded by SLC22A1 or SLC25A20 or SLC25A29 or SLC22A4.
- L-carnitine [mitochondria] + octadecenoylcarnitine(7) [cytosol] => L-carnitine [cytosol] + octadecenoylcarnitine(7) [mitochondria]. (reversible), encoded by SLC22A1 or SLC25A20 or SLC25A29 or SLC22A4.
- eicosanoylcarnitine [mitochondria] + L-carnitine [cytosol] => eicosanoylcarnitine [cytosol] + L-carnitine [mitochondria]. HMR 2679, encoded by SLC22A1 or SLC25A20 or SLC25A29 or SLC22A4.
- eicosanoylcarnitine [cytosol] + L-carnitine [mitochondria] => eicosanoylcarnitine [mitochondria] + L-carnitine [cytosol]. (reversible), encoded by SLC22A1 or SLC25A20 or SLC25A29 or SLC22A4.
- CoA + eicosanoylcarnitine => pmet_HMR_2680 in the mitochondria. (arm), encoded by CRAT or CPT2.
- eicosenoylcarnitine(7) [mitochondria] + L-carnitine [cytosol] => eicosenoylcarnitine(7) [cytosol] + L-carnitine [mitochondria]. HMR 2682, encoded by SLC22A1 or SLC25A20 or SLC25A29 or SLC22A4.
- eicosenoylcarnitine(7) [cytosol] + L-carnitine [mitochondria] => eicosenoylcarnitine(7) [mitochondria] + L-carnitine [cytosol]. (reversible), encoded by SLC22A1 or SLC25A20 or SLC25A29 or SLC22A4.
- CoA + eicosenoylcarnitine(7) => pmet_HMR_2683_REV in the mitochondria. (reversible) (arm), encoded by CRAT or CPT2.
- eicosenoylcarnitine(9) [mitochondria] + L-carnitine [cytosol] => eicosenoylcarnitine(9) [cytosol] + L-carnitine [mitochondria]. HMR 2685, encoded by SLC22A1 or SLC25A20 or SLC25A29 or SLC22A4.
- eicosenoylcarnitine(9) [cytosol] + L-carnitine [mitochondria] => eicosenoylcarnitine(9) [mitochondria] + L-carnitine [cytosol]. (reversible), encoded by SLC22A1 or SLC25A20 or SLC25A29 or SLC22A4.
- CoA + eicosenoylcarnitine(9) => pmet_HMR_2686_REV in the mitochondria. (reversible) (arm), encoded by CRAT or CPT2.
- eicosenoylcarnitine(11) [mitochondria] + L-carnitine [cytosol] => eicosenoylcarnitine(11) [cytosol] + L-carnitine [mitochondria]. HMR 2688, encoded by SLC22A1 or SLC25A20 or SLC25A29 or SLC22A4.
- eicosenoylcarnitine(11) [cytosol] + L-carnitine [mitochondria] => eicosenoylcarnitine(11) [mitochondria] + L-carnitine [cytosol]. (reversible), encoded by SLC22A1 or SLC25A20 or SLC25A29 or SLC22A4.
- CoA + eicosenoylcarnitine(11) => pmet_HMR_2689_REV in the mitochondria. (reversible) (arm), encoded by CRAT or CPT2.
- heneicosanoylcarnitine [mitochondria] + L-carnitine [cytosol] => heneicosanoylcarnitine [cytosol] + L-carnitine [mitochondria]. HMR 2700, encoded by SLC22A1 or SLC25A20 or SLC25A29 or SLC22A4.
- heneicosanoylcarnitine [cytosol] + L-carnitine [mitochondria] => heneicosanoylcarnitine [mitochondria] + L-carnitine [cytosol]. (reversible), encoded by SLC22A1 or SLC25A20 or SLC25A29 or SLC22A4.
- CoA + heneicosanoylcarnitine => pmet_HMR_2701 in the mitochondria. (arm), encoded by CRAT or CPT2.
- docosanoylcarnitine [mitochondria] + L-carnitine [cytosol] => docosanoylcarnitine [cytosol] + L-carnitine [mitochondria]. HMR 2703, encoded by SLC22A1 or SLC25A20 or SLC25A29 or SLC22A4.
- docosanoylcarnitine [cytosol] + L-carnitine [mitochondria] => docosanoylcarnitine [mitochondria] + L-carnitine [cytosol]. (reversible), encoded by SLC22A1 or SLC25A20 or SLC25A29 or SLC22A4.
- CoA + docosanoylcarnitine => pmet_HMR_2704 in the mitochondria. (arm), encoded by CRAT or CPT2.
- docosenoylcarnitine [mitochondria] + L-carnitine [cytosol] => docosenoylcarnitine [cytosol] + L-carnitine [mitochondria]. HMR 2706, encoded by SLC22A1 or SLC25A20 or SLC25A29 or SLC22A4.
- docosenoylcarnitine [cytosol] + L-carnitine [mitochondria] => docosenoylcarnitine [mitochondria] + L-carnitine [cytosol]. (reversible), encoded by SLC22A1 or SLC25A20 or SLC25A29 or SLC22A4.
- CoA + docosenoylcarnitine => pmet_HMR_2707_REV in the mitochondria. (reversible) (arm), encoded by CRAT or CPT2.
- docosenoylcarnitine(11) [mitochondria] + L-carnitine [cytosol] => docosenoylcarnitine(11) [cytosol] + L-carnitine [mitochondria]. HMR 2709, encoded by SLC22A1 or SLC25A20 or SLC25A29 or SLC22A4.
- docosenoylcarnitine(11) [cytosol] + L-carnitine [mitochondria] => docosenoylcarnitine(11) [mitochondria] + L-carnitine [cytosol]. (reversible), encoded by SLC22A1 or SLC25A20 or SLC25A29 or SLC22A4.
- CoA + docosenoylcarnitine(11) => pmet_HMR_2710_REV in the mitochondria. (reversible) (arm), encoded by CRAT or CPT2.
- L-carnitine [cytosol] + octadecatrienoylcarnitine [mitochondria] => L-carnitine [mitochondria] + octadecatrienoylcarnitine [cytosol]. HMR 2712, encoded by SLC22A1 or SLC25A20 or SLC25A29 or SLC22A4.
- L-carnitine [mitochondria] + L-oleoylcarnitine [cytosol] => L-carnitine [cytosol] + L-oleoylcarnitine [mitochondria]. (reversible), encoded by SLC22A1 or SLC25A20 or SLC25A29 or SLC22A4.
- docosahexaenoylcarnitine [mitochondria] + L-carnitine [cytosol] => docosahexaenoylcarnitine [cytosol] + L-carnitine [mitochondria]. HMR 2731, encoded by SLC22A1 or SLC25A20 or SLC25A29 or SLC22A4.
- docosahexaenoylcarnitine [cytosol] + L-carnitine [mitochondria] => docosahexaenoylcarnitine [mitochondria] + L-carnitine [cytosol]. (reversible), encoded by SLC22A1 or SLC25A20 or SLC25A29 or SLC22A4.
- CoA + docosahexaenoylcarnitine => pmet_HMR_2732_REV in the mitochondria. (reversible) (arm), encoded by CRAT or CPT2.
- L-carnitine [cytosol] + linoleic-carnitine [mitochondria] => L-carnitine [mitochondria] + linoleic-carnitine [cytosol]. HMR_2744, encoded by SLC22A1 or SLC25A20 or SLC25A29 or SLC22A4.
- L-carnitine [mitochondria] + octadecenoylcarnitine(11) [cytosol] => L-carnitine [cytosol] + octadecenoylcarnitine(11) [mitochondria]. (reversible), encoded by SLC22A1 or SLC25A20 or SLC25A29 or SLC22A4.
- gamma-linolenoylcarnitine [mitochondria] + L-carnitine [cytosol] => gamma-linolenoylcarnitine [cytosol] + L-carnitine [mitochondria]. HMR_2748, encoded by SLC22A1 or SLC25A20 or SLC25A29 or SLC22A4.
- gamma-linolenoylcarnitine [cytosol] + L-carnitine [mitochondria] => gamma-linolenoylcarnitine [mitochondria] + L-carnitine [cytosol]. (reversible), encoded by SLC22A1 or SLC25A20 or SLC25A29 or SLC22A4.
- CoA + gamma-linolenoylcarnitine => pmet_HMR_2750 in the mitochondria. (arm), encoded by CRAT or CPT2.
- eicosatrienoylcarnitine [mitochondria] + L-carnitine [cytosol] => eicosatrienoylcarnitine [cytosol] + L-carnitine [mitochondria]. HMR 2753, encoded by SLC22A1 or SLC25A20 or SLC25A29 or SLC22A4.
- eicosatrienoylcarnitine [cytosol] + L-carnitine [mitochondria] => eicosatrienoylcarnitine [mitochondria] + L-carnitine [cytosol]. (reversible), encoded by SLC22A1 or SLC25A20 or SLC25A29 or SLC22A4.
- CoA + eicosatrienoylcarnitine => pmet_HMR_2754 in the mitochondria. (arm), encoded by CRAT or CPT2.
- arachidonyl-carnitine [mitochondria] + L-carnitine [cytosol] => arachidonyl-carnitine [cytosol] + L-carnitine [mitochondria]. HMR 2757, encoded by SLC22A1 or SLC25A20 or SLC25A29 or SLC22A4.
- arachidonyl-carnitine [cytosol] + L-carnitine [mitochondria] => arachidonyl-carnitine [mitochondria] + L-carnitine [cytosol]. (reversible), encoded by SLC22A1 or SLC25A20 or SLC25A29 or SLC22A4.
- arachidonyl-carnitine + CoA => pmet_HMR_2758 in the mitochondria. (arm), encoded by CRAT or CPT2.
- L-carnitine [cytosol] + ocosatetraenoylcarnitine [mitochondria] => L-carnitine [mitochondria] + ocosatetraenoylcarnitine [cytosol]. HMR 2760, encoded by SLC22A1 or SLC25A20 or SLC25A29 or SLC22A4.
- L-carnitine [mitochondria] + nonadecanoylcarnitine [cytosol] => L-carnitine [cytosol] + nonadecanoylcarnitine [mitochondria]. (reversible), encoded by SLC22A1 or SLC25A20 or SLC25A29 or SLC22A4.
- eicosadienoylcarnitine [mitochondria] + L-carnitine [cytosol] => eicosadienoylcarnitine [cytosol] + L-carnitine [mitochondria]. HMR 2769, encoded by SLC22A1 or SLC25A20 or SLC25A29 or SLC22A4.
- eicosadienoylcarnitine [cytosol] + L-carnitine [mitochondria] => eicosadienoylcarnitine [mitochondria] + L-carnitine [cytosol]. (reversible), encoded by SLC22A1 or SLC25A20 or SLC25A29 or SLC22A4.
- CoA + eicosadienoylcarnitine => pmet_HMR_2770_REV in the mitochondria. (reversible) (arm), encoded by CRAT or CPT2.
- L-carnitine [cytosol] + L-octanoylcarnitine [mitochondria] => L-carnitine [mitochondria] + L-octanoylcarnitine [cytosol]. (reversible), encoded by SLC25A20.
- L-carnitine [mitochondria] + octadecatrienoylcarnitine [cytosol] => L-carnitine [cytosol] + octadecatrienoylcarnitine [mitochondria]. (reversible), encoded by SLC22A1 or SLC25A20 or SLC25A29 or SLC22A4.
- CoA + octadecatrienoylcarnitine => pmet_HMR_2713 in the mitochondria. (arm), encoded by CRAT or CPT2.
- L-carnitine [mitochondria] + linoleic-carnitine [cytosol] => L-carnitine [cytosol] + linoleic-carnitine [mitochondria]. (reversible), encoded by SLC22A1 or SLC25A20 or SLC25A29 or SLC22A4.
- CoA + linoleic-carnitine => pmet_HMR_2745 in the mitochondria. (arm), encoded by CRAT or CPT2.
- L-carnitine [mitochondria] + ocosatetraenoylcarnitine [cytosol] => L-carnitine [cytosol] + ocosatetraenoylcarnitine [mitochondria]. (reversible), encoded by SLC22A1 or SLC25A20 or SLC25A29 or SLC22A4.
- CoA + ocosatetraenoylcarnitine => pmet_HMR_2761_REV in the mitochondria. (reversible) (arm), encoded by CRAT or CPT2.
- (9E)-tetradecenoyl-CoA + L-carnitine => pmet_HMR_2613 in the mitochondria. (arm), encoded by CRAT or CPT2.
- (7Z)-tetradecenoyl-CoA + L-carnitine => pmet_HMR_2618 in the mitochondria. (arm), encoded by CRAT or CPT2.
- 5-tetradecenoyl-CoA + L-carnitine => pmet_HMR_2622 in the mitochondria. (arm), encoded by CRAT or CPT2.
- 7-hexadecenoyl-CoA + L-carnitine => pmet_HMR_2635 in the mitochondria. (arm), encoded by CRAT or CPT2.
- (10Z)-heptadecenoyl-CoA + L-carnitine => pmet_HMR_2650 in the mitochondria. (arm), encoded by CRAT or CPT2.
- 9-heptadecenoyl-CoA + L-carnitine => pmet_HMR_2653 in the mitochondria. (arm), encoded by CRAT or CPT2.
- (13Z)-octadecenoyl-CoA + L-carnitine => pmet_HMR_2659 in the mitochondria. (arm), encoded by CRAT or CPT2.
- (9E)-octadecenoyl-CoA + L-carnitine => pmet_HMR_2668 in the mitochondria. (arm), encoded by CRAT or CPT2.
- (7Z)-octadecenoyl-CoA + L-carnitine => pmet_HMR_2671 in the mitochondria. (arm), encoded by CRAT or CPT2.
- (6Z,9Z)-octadecadienoyl-CoA + L-carnitine => pmet_HMR_2674 in the mitochondria. (arm), encoded by CRAT or CPT2.
- (13Z)-eicosenoyl-CoA + L-carnitine => pmet_HMR_2683 in the mitochondria. (arm), encoded by CRAT or CPT2.
- (11Z)-eicosenoyl-CoA + L-carnitine => pmet_HMR_2686 in the mitochondria. (arm), encoded by CRAT or CPT2.
- 9-eicosenoyl-CoA + L-carnitine => pmet_HMR_2689 in the mitochondria. (arm), encoded by CRAT or CPT2.
- (8Z,11Z)-eicosadienoyl-CoA + L-carnitine => pmet_HMR_2692 in the mitochondria. (arm), encoded by CRAT or CPT2.
- (5Z,8Z,11Z)-eicosatrienoyl-CoA + L-carnitine => pmet_HMR_2697 in the mitochondria. (arm), encoded by CRAT or CPT2.
- (13Z)-docosenoyl-CoA + L-carnitine => pmet_HMR_2707 in the mitochondria. (arm), encoded by CRAT or CPT2.
- (11Z)-docosenoyl-CoA + L-carnitine => pmet_HMR_2710 in the mitochondria. (arm), encoded by CRAT or CPT2.
- (6Z,9Z,12Z,15Z)-octadecatetraenoyl-CoA + L-carnitine => pmet_HMR_2716 in the mitochondria. (arm), encoded by CRAT or CPT2.
- (8Z,11Z,14Z,17Z)-eicosatetraenoyl-CoA + L-carnitine => pmet_HMR_2719 in the mitochondria. (arm), encoded by CRAT or CPT2.
- (5Z,8Z,11Z,14Z,17Z)-eicosapentaenoyl-CoA + L-carnitine => pmet_HMR_2724 in the mitochondria. (arm), encoded by CRAT or CPT2.
- (7Z,10Z,13Z,16Z,19Z)-docosapentaenoyl-CoA + L-carnitine => pmet_HMR_2729 in the mitochondria. (arm), encoded by CRAT or CPT2.
- (4Z,7Z,10Z,13Z,16Z,19Z)-docosahexaenoyl-CoA + L-carnitine => pmet_HMR_2732 in the mitochondria. (arm), encoded by CRAT or CPT2.
- (11Z,14Z,17Z)-eicosatrienoyl-CoA + L-carnitine => pmet_HMR_2735 in the mitochondria. (arm), encoded by CRAT or CPT2.
- 13,16,19-docosatrienoyl-CoA + L-carnitine => pmet_HMR_2738 in the mitochondria. (arm), encoded by CRAT or CPT2.
- 10,13,16,19-docosatetraenoyl-CoA + L-carnitine => pmet_HMR_2741 in the mitochondria. (arm), encoded by CRAT or CPT2.
- (7Z,10Z,13Z,16Z)-docosatetraenoyl-CoA + L-carnitine => pmet_HMR_2761 in the mitochondria. (arm), encoded by CRAT or CPT2.
- (4Z,7Z,10Z,13Z,16Z)-docosapentaenoyl-CoA + L-carnitine => pmet_HMR_2766 in the mitochondria. (arm), encoded by CRAT or CPT2.
- (11Z,14Z)-eicosadienoyl-CoA + L-carnitine => pmet_HMR_2770 in the mitochondria. (arm), encoded by CRAT or CPT2.
- (13Z,16Z)-docosadienoyl-CoA + L-carnitine => pmet_HMR_2773 in the mitochondria. (arm), encoded by CRAT or CPT2.
- 10,13,16-docosatrienoyl-CoA + L-carnitine => pmet_HMR_2776 in the mitochondria. (arm), encoded by CRAT or CPT2.
- butyryl-CoA + L-carnitine => pmet_HMR_0161_REV in the mitochondria. (reversible) (arm), encoded by CRAT or CPT2.
- L-carnitine [mitochondria] + octanoyl-CoA [mitochondria] + 0.000756888 prot_Q9UKG9 [extracellular] => CoA [mitochondria] + L-octanoylcarnitine [mitochondria]. (reversible) (No1), encoded by CROT.
- CoA [mitochondria] + L-octanoylcarnitine [mitochondria] + 0.000756888 prot_Q9UKG9 [extracellular] => L-carnitine [mitochondria] + octanoyl-CoA [mitochondria]. (No1), encoded by CROT.
- acetyl-CoA + L-carnitine => pmet_HMR_2593_REV in the mitochondria. (reversible) (arm), encoded by CRAT or CPT2.
- L-carnitine + propanoyl-CoA => pmet_HMR_2598_REV in the mitochondria. (reversible) (arm), encoded by CRAT or CPT2.
- L-carnitine + malonyl-CoA => pmet_HMR_2601_REV in the mitochondria. (reversible) (arm), encoded by CRAT or CPT2.
- lauroyl-CoA + L-carnitine => pmet_HMR_2604_REV in the mitochondria. (reversible) (arm), encoded by CRAT or CPT2.
- L-carnitine + tridecanoyl-CoA => pmet_HMR_2607_REV in the mitochondria. (reversible) (arm), encoded by CRAT or CPT2.
- L-carnitine + myristoyl-CoA => pmet_HMR_2610_REV in the mitochondria. (reversible) (arm), encoded by CRAT or CPT2.
- L-carnitine + pentadecanoyl-CoA => pmet_HMR_2625_REV in the mitochondria. (reversible) (arm), encoded by CRAT or CPT2.
- L-carnitine + palmitoyl-CoA => pmet_HMR_2630_REV in the mitochondria. (reversible) (arm), encoded by CRAT or CPT2.
- L-carnitine + palmitoleoyl-CoA => pmet_HMR_2640_REV in the mitochondria. (reversible) (arm), encoded by CRAT or CPT2.
- heptadecanoyl-CoA + L-carnitine => pmet_HMR_2646_REV in the mitochondria. (reversible) (arm), encoded by CRAT or CPT2.
- L-carnitine + stearoyl-CoA => pmet_HMR_2656_REV in the mitochondria. (reversible) (arm), encoded by CRAT or CPT2.
- cis-vaccenoyl-CoA + L-carnitine => pmet_HMR_2662_REV in the mitochondria. (reversible) (arm), encoded by CRAT or CPT2.
- L-carnitine + oleoyl-CoA => pmet_HMR_2665_REV in the mitochondria. (reversible) (arm), encoded by CRAT or CPT2.
- L-carnitine + nonadecanoyl-CoA => pmet_HMR_2677_REV in the mitochondria. (reversible) (arm), encoded by CRAT or CPT2.
- eicosanoyl-CoA + L-carnitine => pmet_HMR_2680_REV in the mitochondria. (reversible) (arm), encoded by CRAT or CPT2.
- heneicosanoyl-CoA + L-carnitine => pmet_HMR_2701_REV in the mitochondria. (reversible) (arm), encoded by CRAT or CPT2.
- docosanoyl-CoA + L-carnitine => pmet_HMR_2704_REV in the mitochondria. (reversible) (arm), encoded by CRAT or CPT2.
- L-carnitine + linolenoyl-CoA => pmet_HMR_2713_REV in the mitochondria. (reversible) (arm), encoded by CRAT or CPT2.
- gamma-linolenoyl-CoA + L-carnitine => pmet_HMR_2750_REV in the mitochondria. (reversible) (arm), encoded by CRAT or CPT2.
- dihomo-gamma-linolenoyl-CoA + L-carnitine => pmet_HMR_2754_REV in the mitochondria. (reversible) (arm), encoded by CRAT or CPT2.
- arachidonyl-CoA + L-carnitine => pmet_HMR_2758_REV in the mitochondria. (reversible) (arm), encoded by CRAT or CPT2.
- CoA + nonadecanoylcarnitine => pmet_HMR_2677 in the mitochondria. (arm), encoded by CRAT or CPT2.
- CoA + octadecenoylcarnitine(11) => pmet_HMR_2671_REV in the mitochondria. (reversible) (arm), encoded by CRAT or CPT2.
- CoA + L-oleoylcarnitine => pmet_HMR_2665 in the mitochondria. (arm), encoded by CRAT or CPT2.
- CoA + octadecenoylcarnitine(7) => pmet_HMR_2662 in the mitochondria. (arm), encoded by CRAT or CPT2.
- CoA + octadecenoylcarnitine(5) => pmet_HMR_2659_REV in the mitochondria. (reversible) (arm), encoded by CRAT or CPT2.
- CoA + stearoylcarnitine => pmet_HMR_2656 in the mitochondria. (arm), encoded by CRAT or CPT2.
- CoA + palmitoleoyl-carnitine => pmet_HMR_2640 in the mitochondria. (arm), encoded by CRAT or CPT2.
- CoA + L-palmitoylcarnitine => pmet_HMR_2630 in the mitochondria. (arm), encoded by CRAT or CPT2.
- CoA + pentadecanoylcarnitine => pmet_HMR_2625 in the mitochondria. (arm), encoded by CRAT or CPT2.
- CoA + tetradecenoylcarnitine(9) => pmet_HMR_2622_REV in the mitochondria. (reversible) (arm), encoded by CRAT or CPT2.
- CoA + tetradecenoylcarnitine(7) => pmet_HMR_2618_REV in the mitochondria. (reversible) (arm), encoded by CRAT or CPT2.
- CoA + tetradecenoylcarnitine(5) => pmet_HMR_2613_REV in the mitochondria. (reversible) (arm), encoded by CRAT or CPT2.
- CoA + tetradecanoylcarnitine => pmet_HMR_2610 in the mitochondria. (arm), encoded by CRAT or CPT2.
- CoA + tridecanoylcarnitine => pmet_HMR_2607 in the mitochondria. (arm), encoded by CRAT or CPT2.
- CoA + O-propanoylcarnitine => pmet_HMR_2598 in the mitochondria. (arm), encoded by CRAT or CPT2.
- CoA + O-butanoylcarnitine => pmet_HMR_0161 in the mitochondria. (arm), encoded by CRAT or CPT2.
- 10,13,16-docosatrienoylcarnitine + CoA => pmet_HMR_2776_REV in the mitochondria. (reversible) (arm), encoded by CRAT or CPT2.
- (13Z,16Z)-docosadienoylcarnitine + CoA => pmet_HMR_2773_REV in the mitochondria. (reversible) (arm), encoded by CRAT or CPT2.
- (4Z,7Z,10Z,13Z,16Z)-docosapentaenoylcarnitine + CoA => pmet_HMR_2766_REV in the mitochondria. (reversible) (arm), encoded by CRAT or CPT2.
- 10,13,16,19-docosatetraenoylcarnitine + CoA => pmet_HMR_2741_REV in the mitochondria. (reversible) (arm), encoded by CRAT or CPT2.
- 13,16,19-docosatrienoylcarnitine + CoA => pmet_HMR_2738_REV in the mitochondria. (reversible) (arm), encoded by CRAT or CPT2.
- (11Z,14Z,17Z)-eicosatrienoylcarnitine + CoA => pmet_HMR_2735_REV in the mitochondria. (reversible) (arm), encoded by CRAT or CPT2.
- (7Z,10Z,13Z,16Z,19Z)-docosapentaenoylcarnitine + CoA => pmet_HMR_2729_REV in the mitochondria. (reversible) (arm), encoded by CRAT or CPT2.
- (5Z,8Z,11Z,14Z,17Z)-eicosapentaenoylcarnitine + CoA => pmet_HMR_2724_REV in the mitochondria. (reversible) (arm), encoded by CRAT or CPT2.
- (8Z,11Z,14Z,17Z)-eicosatetraenoylcarnitine + CoA => pmet_HMR_2719_REV in the mitochondria. (reversible) (arm), encoded by CRAT or CPT2.
- (6Z,9Z,12Z,15Z)-octadecatetraenoylcarnitine + CoA => pmet_HMR_2716_REV in the mitochondria. (reversible) (arm), encoded by CRAT or CPT2.
- (5Z,8Z,11Z)-eicosatrienoylcarnitine + CoA => pmet_HMR_2697_REV in the mitochondria. (reversible) (arm), encoded by CRAT or CPT2.
- (8Z,11Z)-eicosadienoylcarnitine + CoA => pmet_HMR_2692_REV in the mitochondria. (reversible) (arm), encoded by CRAT or CPT2.
- (6Z,9Z)-octadecadienoylcarnitine + CoA => pmet_HMR_2674_REV in the mitochondria. (reversible) (arm), encoded by CRAT or CPT2.
- (9E)-octadecenoylcarnitine + CoA => pmet_HMR_2668_REV in the mitochondria. (reversible) (arm), encoded by CRAT or CPT2.
- CoA + malonyl-carnitin => pmet_HMR_2601 in the mitochondria. (arm), encoded by CRAT or CPT2.
- CoA + O-acetylcarnitine => pmet_HMR_2593 in the mitochondria. (arm), encoded by CRAT or CPT2.